De Novo Triacylglycerol Biosynthesis TG(20:5(5Z,8Z,11Z,14Z,17Z)/22:0/22:6(4Z,7Z,10Z,13Z,16Z,19Z)) (SMP0092221, PW093242)

Organism: Rattus norvegicus
Category: Metabolic

Description
A triglyceride (TG, triacylglycerol, TAG, or triacylglyceride) is an ester derived from glycerol and three fatty acids. Triglycerides are the main constituents of body fat in humans and other animals, as well as vegetable fat. They are also present in the blood to enable the bidirectional transference of adipose fat and blood glucose from the liver, and are a major component of human skin oils (Wikipedia). De novo biosynthesis of triglycerides is also known as the phosphatidic acid pathway, and it is mainly associated with the liver and adipose tissue. All membrane-localized enzymes are coloured dark green in the image. First, dihydroxyacetone phosphate (or glycerone phosphate) from glycolysis is used by the cytosolic enzyme glycerol-3-phosphate dehydrogenase [NAD(+)] to synthesize sn-glycerol 3-phosphate. Second, the mitochondrial outer membrane enzyme glycerol-3-phosphate acyltransferase esterifies an acyl-group to the sn-1 position of sn-glycerol 3-phosphate to form 1-acyl-sn-glycerol 3-phosphate (lysophosphatidic acid or LPA). The next three steps are localized to the endoplasmic reticulum membrane. The enzyme 1-acyl-sn-glycerol-3-phosphate acyltransferase converts LPA into phosphatidic acid (1,2-diacyl-sn-glycerol 3-phosphate) by esterifying an acyl-group to the sn-2 position of the glycerol backbone. Next, magnesium-dependent phosphatidate phosphatase catalyzes the conversion of phosphatidic acid into diacylglycerol. Last, the enzyme diacylglycerol O-acyltransferase synthesizes triacylglycerol from diacylglycerol and a fatty acyl-CoA.

Reactions and transport
1. NADH + Dihydroxyacetone phosphate + Hydrogen Ion => NAD + Glycerol 3-phosphate; enzyme: Glycerol-3-phosphate dehydrogenase [NAD(+)], cytoplasmic (Gpd1l)
2. Eicosapentaenoyl-CoA + Glycerol 3-phosphate => Coenzyme A + LPA(20:5(5Z,8Z,11Z,14Z,17Z)/0:0); enzyme: Glycerol-3-phosphate acyltransferase 2, mitochondrial (Gpat2)
3. Transport: LPA(20:5(5Z,8Z,11Z,14Z,17Z)/0:0) [Mitochondrial Outer Membrane] => LPA(20:5(5Z,8Z,11Z,14Z,17Z)/0:0) [Endoplasmic Reticulum Membrane]
4. Docosanoyl-CoA + LPA(20:5(5Z,8Z,11Z,14Z,17Z)/0:0) => Coenzyme A + PA(20:5(5Z,8Z,11Z,14Z,17Z)/22:0); enzyme: 1-acylglycerol-3-phosphate O-acyltransferase 1
5. Water + PA(20:5(5Z,8Z,11Z,14Z,17Z)/22:0) => DG(20:5(5Z,8Z,11Z,14Z,17Z)/22:0/0:0) + Phosphate; enzyme: Lipin 2
6. DG(20:5(5Z,8Z,11Z,14Z,17Z)/22:0/0:0) + Docosahexaenoyl-CoA => Coenzyme A + TG(20:5(5Z,8Z,11Z,14Z,17Z)/22:0/22:6(4Z,7Z,10Z,13Z,16Z,19Z)); enzyme: Diacylglycerol O-acyltransferase (Dgat1)

Linked pathways
Glycolysis via Dihydroxyacetone phosphate

Proteins
Glycerol-3-phosphate dehydrogenase [NAD(+)] (Gpd1l, D3ZAP9); Glycerol-3-phosphate acyltransferase 2, mitochondrial (Gpat2, D3ZI76); 1-acylglycerol-3-phosphate O-acyltransferase 1; Lipin 2; Diacylglycerol O-acyltransferase 1 (Dgat1, Q9ERM3)

Metabolites
Coenzyme A; DG(20:5(5Z,8Z,11Z,14Z,17Z)/22:0/0:0); Dihydroxyacetone phosphate; Docosahexaenoyl-CoA; Docosanoyl-CoA; Eicosapentaenoyl-CoA; Glycerol 3-phosphate; Hydrogen Ion; LPA(20:5(5Z,8Z,11Z,14Z,17Z)/0:0); NAD; NADH; PA(20:5(5Z,8Z,11Z,14Z,17Z)/22:0); Phosphate; TG(20:5(5Z,8Z,11Z,14Z,17Z)/22:0/22:6(4Z,7Z,10Z,13Z,16Z,19Z)); Water